Inorganic Ion Transport and Metabolism in an organism or community that the file does not name
Subsystem of 793_or_mb1_mdr_rdr_dp_mb2_lib_bz_fix (JorgeAEP/JorgeEspejel_MasterThesis), a genome-scale metabolic model of an organism or community that the file does not name. It holds 76 reactions and 102 genes.
The model file names no subsystems; reactions are grouped by the subsystem or pathway that their identifiers have in BiGG, VMH, KEGG or MetaCyc, so a group may be only a fragment of its pathway.

1. Arsenate reductase, EC 1.20.4.1
   Arsenate + 2 Reduced glutathione + H+ → Arsenite + Oxidized glutathione + H2O  (cytosol)
   Genes: COIDJP_00420 or COIDJP_02924 or COIDJP_03133

2. Calcium / sodium antiporter (1:1)
   Calcium [cytosol] + Sodium [periplasm] ⇌ Calcium [periplasm] + Sodium [cytosol]
   Genes: COIDJP_04512

3. Cuprous Oxidase (Cu+1), EC 1.16.3
   4 Cu+ + 4 H+ + O2 → 4 Copper + 2 H2O  (periplasm)
   Genes: COIDJP_02124

4. Copper transport in via permease (no H+)
   Copper [periplasm] → Copper [cytosol]
   Genes: COIDJP_04493

5. Copper (Cu+2) ABC transporter (periplasm), EC 3.6.3.4
   ATP [cytosol] + Copper [cytosol] + H2O [cytosol] → ADP [cytosol] + Copper [periplasm] + H+ [cytosol] + Phosphate [cytosol]
   Genes: COIDJP_04688

6. Cyanide sulfurtransferase (periplasmic), EC 2.8.1.1
   Hydrogen cyanide + Thiosulfate → H+ + Sulfite + Thiocyanate  (periplasm)
   Genes: COIDJP_05031

7. 23dhbsz3  Fe III import
   2-3-dihydroxybenzoylserine trimer-Fe-III [extracellular space] + H+ [periplasm] → 2-3-dihydroxybenzoylserine trimer-Fe-III [periplasm] + H+ [cytosol]
   Genes: (COIDJP_00215 and COIDJP_00216) or (COIDJP_00215 and COIDJP_00216 and COIDJP_00439)

8. 23dhbsz3 Fe III transport via ABC system periplasm
   ATP [cytosol] + H2O [cytosol] + 2-3-dihydroxybenzoylserine trimer-Fe-III [periplasm] → ADP [cytosol] + H+ [cytosol] + Phosphate [cytosol] + 2-3-dihydroxybenzoylserine trimer-Fe-III [cytosol]
   Genes: COIDJP_04743

9. Fe(III)-(2,3-dihydroxybenzoylserine)3 reductase via NADPH
   2 2-3-dihydroxybenzoylserine trimer-Fe-III + NADPH → 2 2-3-dihydroxybenzoylserine trimer + 2 Fe2+ + H+ + NADP+  (cytosol)
   Genes: COIDJP_04260

10. 23DHBS polymer hydrolase
   H2O + 2-3-dihydroxybenzoylserine trimer → 2,3-dihydroxybenzoylserine + 2-3-dihydroxybenzoylserine dimer + H+  (cytosol)

11. 23DHBS polymer hydrolase
   2-3-dihydroxybenzoylserine dimer + H2O → 2 H+ + 2 2,3-dihydroxybenzoylserine  (cytosol)

12. Iron (Fe+2) transport out via proton antiport (periplasm)
   Fe2+ [cytosol] + H+ [periplasm] → Fe2+ [periplasm] + H+ [cytosol]
   Genes: COIDJP_06098

13. Iron (II) transport via ABC system (periplasm)
   ATP [cytosol] + Fe2+ [periplasm] + H2O [cytosol] → ADP [cytosol] + Fe2+ [cytosol] + H+ [cytosol] + Phosphate [cytosol]
   Genes: COIDJP_04293 or COIDJP_05392 or COIDJP_06326

14. Iron (+2) transport in via permease (no H+)
   Fe2+ [periplasm] → Fe2+ [cytosol]
   Genes: COIDJP_04493

15. Ferroxidase, EC 1.16.3.1
   4 Fe2+ + 4 H+ + O2 → 4 Iron (Fe3+) + 2 H2O  (periplasm)
   Genes: COIDJP_00100 or COIDJP_02124 or COIDJP_02131 or COIDJP_04271 or COIDJP_05983

16. Iron (III) transport via ABC system (periplasm to cytoplasm), EC 3.6.3.30
   ATP [cytosol] + Iron (Fe3+) [periplasm] + H2O [cytosol] → ADP [cytosol] + Iron (Fe3+) [cytosol] + H+ [cytosol] + Phosphate [cytosol]
   Genes: (COIDJP_00096 and COIDJP_04811 and COIDJP_04812) or (COIDJP_00096 and COIDJP_05587 and COIDJP_05588)

17. FMNH2-dependent monooxygenase, EC 1.14.14.5
   Reduced FMN + Isethionic acid + O2 → FMN + Glycolaldehyde + H+ + H2O + Sulfite  (cytosol)
   Genes: COIDJP_01505 or COIDJP_02799 or COIDJP_05150 or COIDJP_05607

18. FMNH2-dependent monooxygenase (methanesulfonate), EC 1.14.14.34, 1.14.14.5
   Reduced FMN + Methanesulfonate + O2 → Formaldehyde + FMN + H+ + H2O + Sulfite  (cytosol)
   Genes: COIDJP_02799 or COIDJP_05607

19. FMNH2-dependent monooxygenase (ethanesulfonate)
   Ethanesulfonate + Reduced FMN + O2 → Acetaldehyde + FMN + H+ + H2O + Sulfite  (cytosol)
   Genes: COIDJP_02799 or COIDJP_05607

20. FMNH2-dependent monooxygenase (butanesulfonate), EC 1.14.14.5
   Butanesulfonate + Reduced FMN + O2 → Butanal + FMN + H+ + H2O + Sulfite  (cytosol)
   Genes: COIDJP_02799 or COIDJP_05607

21. FMNH2-dependent monooxygenase (sulfoacetate)
   Reduced FMN + O2 + Sulfoacetate → FMN + Glyoxylate + H+ + H2O + Sulfite  (cytosol)
   Genes: COIDJP_02799 or COIDJP_05607

22. Ferric-dicitrate reductase via nadph
   2 Fe(III)dicitrate + NADPH → 4 Citrate + 2 Fe2+ + H+ + NADP+  (cytosol)
   Genes: COIDJP_04260

23. Iron transport from ferric-dicitrate via ABC system (periplasm)
   ATP [cytosol] + Fe(III)dicitrate [periplasm] + H2O [cytosol] → ADP [cytosol] + 2 Citrate [cytosol] + Iron (Fe3+) [cytosol] + H+ [cytosol] + Phosphate [cytosol]
   Genes: COIDJP_04743 or (COIDJP_04743 and COIDJP_04744)

24. Dicitrate Fe(III) binding (spontaneous)
   2 Citrate + Iron (Fe3+) → Fe(III)dicitrate  (extracellular space)
   Genes: none (spontaneous)

25. Fe-enterobactin transport via ABC system (periplasm), EC 3.6.3.34
   ATP [cytosol] + Fe-enterobactin [periplasm] + H2O [cytosol] → ADP [cytosol] + Fe-enterobactin [cytosol] + H+ [cytosol] + Phosphate [cytosol]
   Genes: COIDJP_04743

26. Fe-enterobactin reduction (Fe(III)-unloading)
   2 Fe-enterobactin + Reduced riboflavin → 2 Enterochelin + 2 Fe2+ + 2 H+ + Riboflavin  (cytosol)

27. Fe-enterobactin reduction via nadph
   2 Fe-enterobactin + NADPH → 2 Enterochelin + 2 Fe2+ + H+ + NADP+  (cytosol)
   Genes: COIDJP_04260

28. Enterochelin transport (secretion periplasm)
   Enterochelin [periplasm] + H+ [periplasm] → Enterochelin [extracellular space] + H+ [cytosol]
   Genes: COIDJP_04853

29. Ferroxamine transport via ABC system (periplasm)
   ATP [cytosol] + Generic ferrioxamine-Fe-III [periplasm] + H2O [cytosol] → ADP [cytosol] + Generic ferrioxamine-Fe-III [cytosol] + H+ [cytosol] + Phosphate [cytosol]
   Genes: COIDJP_04743 or (COIDJP_04743 and COIDJP_04744)

30. Ferroxamine reductase
   FADH2 + 2 Generic ferrioxamine-Fe-III → FAD + 2 Fe2+ + 2 Ferroxamine minus Fe(3) + 2 H+  (cytosol)
   Genes: COIDJP_00170

31. Ferroxamine (minus Fe3) secretion (to periplasm)
   Ferroxamine minus Fe(3) [cytosol] + H+ [periplasm] → Ferroxamine minus Fe(3) [periplasm] + H+ [cytosol]

32. Ferroxamine (minus Fe3) secretion (to extracellular)
   Ferroxamine minus Fe(3) [periplasm] + H+ [periplasm] → Ferroxamine minus Fe(3) [extracellular space] + H+ [cytosol]

33. Ferroxamine Fe3-loading reaction (spontaneous)
   Iron (Fe3+) + Ferroxamine minus Fe(3) → Generic ferrioxamine-Fe-III  (extracellular space)
   Genes: none (spontaneous)

34. Ferroxamine reductase
   2 Generic ferrioxamine-Fe-III + Reduced FMN → 2 Fe2+ + 2 Ferroxamine minus Fe(3) + FMN + 2 H+  (cytosol)
   Genes: COIDJP_00170

35. Ferroxamine reductase
   2 Generic ferrioxamine-Fe-III + Reduced riboflavin → 2 Fe2+ + 2 Ferroxamine minus Fe(3) + 2 H+ + Riboflavin  (cytosol)
   Genes: COIDJP_00170

36. Mercury (Hg+2) transport out via proton antiport (periplasm)
   H+ [periplasm] + Mercury charged 2 [cytosol] → H+ [cytosol] + Mercury charged 2 [periplasm]
   Genes: COIDJP_06098

37. Magnesium (+2) transport in via diffusion
   Magnesium [periplasm] → Magnesium [cytosol]
   Genes: COIDJP_00353 or COIDJP_00770

38. Magnesium (Mg+2) ABC transporter (ubtake, periplasm), EC 3.6.3.2
   ATP [cytosol] + H2O [cytosol] + Magnesium [periplasm] → ADP [cytosol] + H+ [cytosol] + Magnesium [cytosol] + Phosphate [cytosol]
   Genes: COIDJP_03442 or COIDJP_03443

39. Molybdate transport via ABC system (periplasm), EC 3.6.3.29
   ATP [cytosol] + H2O [cytosol] + Molybdate [periplasm] → ADP [cytosol] + H+ [cytosol] + Molybdate [cytosol] + Phosphate [cytosol]
   Genes: COIDJP_05839 or COIDJP_06289 or (COIDJP_02660 and COIDJP_02661 and COIDJP_02662)

40. Sodium proton antiporter (H:NA is 1.5) (periplasm)
   3 H+ [periplasm] + 2 Sodium [cytosol] → 3 H+ [cytosol] + 2 Sodium [periplasm]
   Genes: COIDJP_02579

41. Sodium proton antiporter (H:NA is 2) (periplasm)
   2 H+ [periplasm] + Sodium [cytosol] → 2 H+ [cytosol] + Sodium [periplasm]
   Genes: COIDJP_04013

42. Sodium transport out via proton antiport (cytoplasm to periplasm)
   H+ [periplasm] + Sodium [cytosol] → H+ [cytosol] + Sodium [periplasm]
   Genes: COIDJP_00078 or COIDJP_01331

43. Ammonia reversible transport (periplasm)
   Ammonium [periplasm] ⇌ Ammonium [cytosol]
   Genes: COIDJP_01340 or COIDJP_03607 or COIDJP_05525 (can also be spontaneous)

44. Nitrite transport in via proton symport, reversible (periplasm)
   H+ [periplasm] + Nitrite [periplasm] → H+ [cytosol] + Nitrite [cytosol]
   Genes: COIDJP_00824

45. O2 transport via diffusion (periplasm)
   O2 [periplasm] ⇌ O2 [cytosol]
   Genes: none (spontaneous)

46. Phosphate reversible transport via symport (periplasm)
   H+ [periplasm] + Phosphate [periplasm] → H+ [cytosol] + Phosphate [cytosol]
   Genes: COIDJP_00300 or COIDJP_03990

47. Phosphate transport via ABC system (uptake, periplasm), EC 3.6.3.27
   ATP [cytosol] + H2O [cytosol] + Phosphate [periplasm] → ADP [cytosol] + H+ [cytosol] + 2 Phosphate [cytosol]
   Genes: COIDJP_05440 and COIDJP_05441 and COIDJP_05442 and COIDJP_05443

48. Salmochelin S4 Fe III transport via ABC system periplasm
   ATP [cytosol] + H2O [cytosol] + Salmochelin-S4-Fe-III [periplasm] → ADP [cytosol] + H+ [cytosol] + Phosphate [cytosol] + Salmochelin-S4-Fe-III [cytosol]
   Genes: COIDJP_04743

49. Salmochelin S4 Fe III reduction Fe III unloading
   Reduced riboflavin + 2 Salmochelin-S4-Fe-III → 2 Fe2+ + 2 H+ + Riboflavin + 2 Salmochelin-S4  (cytosol)

50. Salmochelin S4 transport secretion periplasm
   H+ [periplasm] + Salmochelin-S4 [periplasm] → H+ [cytosol] + Salmochelin-S4 [extracellular space]

51. Selenite transport via diffusion, cytosol
   Selenite [extracellular space] ⇌ Selenite [cytosol]

52. Selenatenate transport via ABC system (periplasm)
   ATP [cytosol] + H2O [cytosol] + Selenate [periplasm] → ADP [cytosol] + H+ [cytosol] + Phosphate [cytosol] + Selenate [cytosol]
   Genes: (COIDJP_05132 and COIDJP_05133 and COIDJP_05134) or (COIDJP_05606 and COIDJP_05608 and COIDJP_05609) or (COIDJP_03673 and COIDJP_05182 and COIDJP_05184 and COIDJP_05185) or (COIDJP_05182 and COIDJP_05183 and COIDJP_05184 and COIDJP_05185)

53. Selenate reductase
   Menaquinol 8 + Selenate → H2O + Menaquinone 8 + Selenite  (cytosol)
   Genes: COIDJP_01074

54. SELt
   Selenate [extracellular space] ⇌ Selenate [cytosol]

55. Sulfate transport in via proton symport (periplasm to cytoplasm)
   H+ [periplasm] + Sulfate [periplasm] → H+ [cytosol] + Sulfate [cytosol]
   Genes: COIDJP_00319 or COIDJP_01771 or COIDJP_04461

56. Sulfate transport via ABC system (periplasm), EC 3.6.3.25
   ATP [cytosol] + H2O [cytosol] + Sulfate [periplasm] → ADP [cytosol] + H+ [cytosol] + Phosphate [cytosol] + Sulfate [cytosol]
   Genes: COIDJP_00158 or COIDJP_06289 or (COIDJP_03673 and COIDJP_05182 and COIDJP_05183 and COIDJP_05184) or (COIDJP_05182 and COIDJP_05183 and COIDJP_05184 and COIDJP_05185)

57. Thiosulfate transport via ABC system (periplasm), EC 3.6.3.25
   ATP [cytosol] + H2O [cytosol] + Thiosulfate [periplasm] → ADP [cytosol] + H+ [cytosol] + Phosphate [cytosol] + Thiosulfate [cytosol]
   Genes: COIDJP_06289 or (COIDJP_03673 and COIDJP_05182 and COIDJP_05183 and COIDJP_05184) or (COIDJP_05182 and COIDJP_05183 and COIDJP_05184 and COIDJP_05185)

58. Cadmium (Cd+2) ABC transporter (periplasm), EC 3.6.3.3, 3.6.3.46
   ATP [cytosol] + Cadmium [cytosol] + H2O [cytosol] → ADP [cytosol] + Cadmium [periplasm] + H+ [cytosol] + Phosphate [cytosol]
   Genes: COIDJP_05650

59. Cadmium (+2) transport in via permease (no H+)
   Cadmium [periplasm] → Cadmium [cytosol]
   Genes: COIDJP_04493

60. Cadmium (Cd+2) transport out via proton antiport (periplasm)
   Cadmium [cytosol] + H+ [periplasm] → Cadmium [periplasm] + H+ [cytosol]
   Genes: COIDJP_01852 or COIDJP_06098

61. Cobalt (Co+2) ABC transporter (periplasm)
   ATP [cytosol] + Co2+ [cytosol] + H2O [cytosol] → ADP [cytosol] + Co2+ [periplasm] + H+ [cytosol] + Phosphate [cytosol]
   Genes: COIDJP_05386

62. Cobalt transport in via permease (no H+)
   Co2+ [periplasm] → Co2+ [cytosol]
   Genes: COIDJP_00770 or COIDJP_02224 or COIDJP_04493

63. Cobalt (Co+2) transport out via proton antiport (periplasm)
   Co2+ [cytosol] + H+ [periplasm] → Co2+ [periplasm] + H+ [cytosol]
   Genes: COIDJP_01852 or COIDJP_06098

64. Potassium ABC transporter (periplasm), EC 3.6.3.10, 3.6.3.12
   ATP [cytosol] + H2O [cytosol] + Potassium [periplasm] → ADP [cytosol] + H+ [cytosol] + Potassium [cytosol] + Phosphate [cytosol]
   Genes: COIDJP_00616 or (COIDJP_00613 and COIDJP_00614 and COIDJP_00615)

65. Potassium transport out via proton antiport (periplasm)
   H+ [periplasm] + Potassium [cytosol] → H+ [cytosol] + Potassium [periplasm]
   Genes: COIDJP_01331 or COIDJP_01847 or COIDJP_04896 or COIDJP_05403 or (COIDJP_01612 and COIDJP_01613 and COIDJP_01614 and COIDJP_01615 and COIDJP_01616 and COIDJP_01617)

66. Potassium transport in via proton symport (periplasm)
   H+ [periplasm] + Potassium [periplasm] → H+ [cytosol] + Potassium [cytosol]
   Genes: COIDJP_04051 or (COIDJP_02213 and COIDJP_05335) or (COIDJP_03779 and COIDJP_05335)

67. Manganese (Mn+2) transport out via proton antiport (periplasm)
   H+ [periplasm] + Manganese [cytosol] → H+ [cytosol] + Manganese [periplasm]
   Genes: COIDJP_01852 or COIDJP_06098

68. Manganese transport in via permease (no H+)
   Manganese [periplasm] → Manganese [cytosol]
   Genes: COIDJP_04493

69. Manganese Mn2 transport via ABC system periplasm, EC 3.6.3.35
   ATP [cytosol] + H2O [cytosol] + Manganese [periplasm] → ADP [cytosol] + H+ [cytosol] + Manganese [cytosol] + Phosphate [cytosol]
   Genes: COIDJP_05392 or (COIDJP_05392 and COIDJP_05394) or (COIDJP_03566 and COIDJP_03567 and COIDJP_03568)

70. Nickle (Ni+2) transport out via proton antiport (periplasm)
   H+ [periplasm] + Nickel [cytosol] → H+ [cytosol] + Nickel [periplasm]
   Genes: COIDJP_01852 or COIDJP_06098

71. Nickel (+2) transport in via permease (no H+)
   Nickel [periplasm] → Nickel [cytosol]
   Genes: COIDJP_00770

72. Nickel transport via ABC system (uptake, periplasm), EC 3.6.3.24
   ATP [cytosol] + H2O [cytosol] + Nickel [periplasm] → ADP [cytosol] + H+ [cytosol] + Nickel [cytosol] + Phosphate [cytosol]
   Genes: COIDJP_00882 or COIDJP_03443

73. Zinc (Zn+2) ABC transporter, efflux (periplasm), EC 3.6.3.5
   ATP [cytosol] + H2O [cytosol] + Zinc [cytosol] → ADP [cytosol] + H+ [cytosol] + Phosphate [cytosol] + Zinc [periplasm]
   Genes: COIDJP_05386 or COIDJP_05650

74. Zinc transport in via permease (no H+)
   Zinc [periplasm] → Zinc [cytosol]
   Genes: COIDJP_04493

75. Zinc (Zn+2) transport out via proton antiport (periplasm)
   H+ [periplasm] + Zinc [cytosol] → H+ [cytosol] + Zinc [periplasm]
   Genes: COIDJP_01852 or COIDJP_06098

76. Zinc (Zn+2) transport via ABC system (periplasm), EC 3.6.3.5
   ATP [cytosol] + H2O [cytosol] + Zinc [periplasm] → ADP [cytosol] + H+ [cytosol] + Phosphate [cytosol] + Zinc [cytosol]
   Genes: COIDJP_05552 or (COIDJP_03566 and COIDJP_03567 and COIDJP_03568) or (COIDJP_05281 and COIDJP_05283 and COIDJP_05284)